Pathway: Fatty acid metabolism - Paenibacillus tritici
KEGG pathway ptri01212
Organism: Paenibacillus tritici (Prokaryotes > Bacteria > Bacilli > Paenibacillus)
The steps and any description are KEGG's general ones. This genome's genes are matched to them by orthology.
Class: Pathway map

[Fatty acid biosynthesis, elongation (module M00083, complete in this genome)]
Step 1: Acetyl-[acyl-carrier protein] + Malonyl-[acyl-carrier protein] => Acetoacetyl-[acp]. Acetyl-[acyl-carrier protein] + Malonyl-[acyl-carrier protein] <=> Acetoacetyl-[acp] + CO2 + Acyl-carrier protein (R04355, EC 2.3.1.179). Catalysed by 3-oxoacyl-[acyl-carrier-protein] synthase II: KDC22_04955, KDC22_05730, fabF (KDC22_14770), fabF (KDC22_15270).
Step 2: Acetoacetyl-[acp] => (3R)-3-Hydroxybutanoyl-[acyl-carrier protein]. (3R)-3-Hydroxybutanoyl-[acyl-carrier protein] + NADP+ <=> Acetoacetyl-[acp] + NADPH + H+ (R04533, EC 1.1.1.100). Catalysed by 3-oxoacyl-[acyl-carrier protein] reductase: KDC22_04960, fabG (KDC22_15260), fabG (KDC22_19200), KDC22_21265, KDC22_30935.
Step 3: (3R)-3-Hydroxybutanoyl-[acyl-carrier protein] => But-2-enoyl-[acyl-carrier protein]. (3R)-3-Hydroxybutanoyl-[acyl-carrier protein] <=> But-2-enoyl-[acyl-carrier protein] + H2O (R04428, EC 4.2.1.59). Catalysed by 3-hydroxyacyl-[acyl-carrier-protein] dehydratase: fabZ (KDC22_04965), fabZ (KDC22_22315), fabZ (KDC22_30645).
Step 4: But-2-enoyl-[acyl-carrier protein] => Butyryl-[acp]. Butyryl-[acp] + NAD+ <=> But-2-enoyl-[acyl-carrier protein] + NADH + H+ (R04429, EC 1.3.1.9). Catalysed by enoyl-[acyl-carrier protein] reductase / trans-2-enoyl-CoA reductase (NAD+): KDC22_14750, KDC22_25860; enoyl-[acyl-carrier protein] reductase II: KDC22_23250.
Step 5: Butyryl-[acp] + Malonyl-[acyl-carrier protein] => 3-Oxohexanoyl-[acp]. Butyryl-[acp] + Malonyl-[acyl-carrier protein] <=> 3-Oxohexanoyl-[acp] + CO2 + Acyl-carrier protein (R04952, EC 2.3.1.179). Catalysed by 3-oxoacyl-[acyl-carrier-protein] synthase II: KDC22_04955, KDC22_05730, fabF.
Step 6: 3-Oxohexanoyl-[acp] => (3R)-3-Hydroxyhexanoyl-[acyl-carrier protein]. (3R)-3-Hydroxyhexanoyl-[acyl-carrier protein] + NADP+ <=> 3-Oxohexanoyl-[acp] + NADPH + H+ (R04953, EC 1.1.1.100). Catalysed by 3-oxoacyl-[acyl-carrier protein] reductase: KDC22_04960, fabG, KDC22_21265, KDC22_30935.
Step 7: (3R)-3-Hydroxyhexanoyl-[acyl-carrier protein] => trans-Hex-2-enoyl-[acp]. (3R)-3-Hydroxyhexanoyl-[acyl-carrier protein] <=> trans-Hex-2-enoyl-[acp] + H2O (R04954, EC 4.2.1.59). Catalysed by 3-hydroxyacyl-[acyl-carrier-protein] dehydratase: fabZ.
Step 8: trans-Hex-2-enoyl-[acp] => Hexanoyl-[acp]. Hexanoyl-[acp] + NAD+ <=> trans-Hex-2-enoyl-[acp] + NADH + H+ (R04955, EC 1.3.1.9). Catalysed by enoyl-[acyl-carrier protein] reductase / trans-2-enoyl-CoA reductase (NAD+): KDC22_14750, KDC22_25860; enoyl-[acyl-carrier protein] reductase II: KDC22_23250.
Step 9: Hexanoyl-[acp] + Malonyl-[acyl-carrier protein] => 3-Oxooctanoyl-[acp]. Hexanoyl-[acp] + Malonyl-[acyl-carrier protein] <=> 3-Oxooctanoyl-[acp] + CO2 + Acyl-carrier protein (R04957, EC 2.3.1.179). Catalysed by 3-oxoacyl-[acyl-carrier-protein] synthase II: KDC22_04955, KDC22_05730, fabF.
Step 10: 3-Oxooctanoyl-[acp] => (3R)-3-Hydroxyoctanoyl-[acyl-carrier protein]. (3R)-3-Hydroxyoctanoyl-[acyl-carrier protein] + NADP+ <=> 3-Oxooctanoyl-[acp] + NADPH + H+ (R04536, EC 1.1.1.100). Catalysed by 3-oxoacyl-[acyl-carrier protein] reductase: KDC22_04960, fabG, KDC22_21265, KDC22_30935.
Step 11: (3R)-3-Hydroxyoctanoyl-[acyl-carrier protein] => trans-Oct-2-enoyl-[acp]. (3R)-3-Hydroxyoctanoyl-[acyl-carrier protein] <=> trans-Oct-2-enoyl-[acp] + H2O (R04537, EC 4.2.1.59). Catalysed by 3-hydroxyacyl-[acyl-carrier-protein] dehydratase: fabZ.
Step 12: trans-Oct-2-enoyl-[acp] => Octanoyl-[acp]. Octanoyl-[acp] + NAD+ <=> trans-Oct-2-enoyl-[acp] + NADH + H+ (R04958, EC 1.3.1.9). Catalysed by enoyl-[acyl-carrier protein] reductase / trans-2-enoyl-CoA reductase (NAD+): KDC22_14750, KDC22_25860; enoyl-[acyl-carrier protein] reductase II: KDC22_23250.
Step 13: Octanoyl-[acp] + Malonyl-[acyl-carrier protein] => 3-Oxodecanoyl-[acp]. Octanoyl-[acp] + Malonyl-[acyl-carrier protein] <=> 3-Oxodecanoyl-[acp] + CO2 + Acyl-carrier protein (R04960, EC 2.3.1.179). Catalysed by 3-oxoacyl-[acyl-carrier-protein] synthase II: KDC22_04955, KDC22_05730, fabF.
Step 14: 3-Oxodecanoyl-[acp] => (3R)-3-Hydroxydecanoyl-[acyl-carrier protein]. (3R)-3-Hydroxydecanoyl-[acyl-carrier protein] + NADP+ <=> 3-Oxodecanoyl-[acp] + NADPH (R04534, EC 1.1.1.100). Catalysed by 3-oxoacyl-[acyl-carrier protein] reductase: KDC22_04960, fabG, KDC22_21265, KDC22_30935.
Step 15: (3R)-3-Hydroxydecanoyl-[acyl-carrier protein] => trans-Dec-2-enoyl-[acp]. (3R)-3-Hydroxydecanoyl-[acyl-carrier protein] <=> trans-Dec-2-enoyl-[acp] + H2O (R04535, EC 4.2.1.59). Catalysed by 3-hydroxyacyl-[acyl-carrier-protein] dehydratase: fabZ.
Step 16: trans-Dec-2-enoyl-[acp] => Decanoyl-[acp]. Decanoyl-[acp] + NAD+ <=> trans-Dec-2-enoyl-[acp] + NADH + H+ (R04961, EC 1.3.1.9). Catalysed by enoyl-[acyl-carrier protein] reductase / trans-2-enoyl-CoA reductase (NAD+): KDC22_14750, KDC22_25860; enoyl-[acyl-carrier protein] reductase II: KDC22_23250.
Step 17: Decanoyl-[acp] + Malonyl-[acyl-carrier protein] => 3-Oxododecanoyl-[acp]. Decanoyl-[acp] + Malonyl-[acyl-carrier protein] <=> 3-Oxododecanoyl-[acp] + CO2 + Acyl-carrier protein (R04963, EC 2.3.1.179). Catalysed by 3-oxoacyl-[acyl-carrier-protein] synthase II: KDC22_04955, KDC22_05730, fabF.
Step 18: 3-Oxododecanoyl-[acp] => (3R)-3-Hydroxydodecanoyl-[acyl-carrier protein]. (3R)-3-Hydroxydodecanoyl-[acyl-carrier protein] + NADP+ <=> 3-Oxododecanoyl-[acp] + NADPH + H+ (R04964, EC 1.1.1.100). Catalysed by 3-oxoacyl-[acyl-carrier protein] reductase: KDC22_04960, fabG, KDC22_21265, KDC22_30935.
Step 19: (3R)-3-Hydroxydodecanoyl-[acyl-carrier protein] => trans-Dodec-2-enoyl-[acp]. (3R)-3-Hydroxydodecanoyl-[acyl-carrier protein] <=> trans-Dodec-2-enoyl-[acp] + H2O (R04965, EC 4.2.1.59). Catalysed by 3-hydroxyacyl-[acyl-carrier-protein] dehydratase: fabZ.
Step 20: trans-Dodec-2-enoyl-[acp] => Dodecanoyl-[acyl-carrier protein]. Dodecanoyl-[acyl-carrier protein] + NAD+ <=> trans-Dodec-2-enoyl-[acp] + NADH + H+ (R04724, EC 1.3.1.9). Catalysed by enoyl-[acyl-carrier protein] reductase / trans-2-enoyl-CoA reductase (NAD+): KDC22_14750, KDC22_25860; enoyl-[acyl-carrier protein] reductase II: KDC22_23250.
Step 21: Dodecanoyl-[acyl-carrier protein] + Malonyl-[acyl-carrier protein] => 3-Oxotetradecanoyl-[acp]. Dodecanoyl-[acyl-carrier protein] + Malonyl-[acyl-carrier protein] <=> 3-Oxotetradecanoyl-[acp] + CO2 + Acyl-carrier protein (R04726, EC 2.3.1.179). Catalysed by 3-oxoacyl-[acyl-carrier-protein] synthase II: KDC22_04955, KDC22_05730, fabF.
Step 22: 3-Oxotetradecanoyl-[acp] => (3R)-3-Hydroxytetradecanoyl-[acyl-carrier protein]. (3R)-3-Hydroxytetradecanoyl-[acyl-carrier protein] + NADP+ <=> 3-Oxotetradecanoyl-[acp] + NADPH + H+ (R04566, EC 1.1.1.100). Catalysed by 3-oxoacyl-[acyl-carrier protein] reductase: KDC22_04960, fabG, KDC22_21265, KDC22_30935.
Step 23: (3R)-3-Hydroxytetradecanoyl-[acyl-carrier protein] => trans-Tetradec-2-enoyl-[acp]. (3R)-3-Hydroxytetradecanoyl-[acyl-carrier protein] <=> trans-Tetradec-2-enoyl-[acp] + H2O (R04568, EC 4.2.1.59). Catalysed by 3-hydroxyacyl-[acyl-carrier-protein] dehydratase: fabZ.
Step 24: trans-Tetradec-2-enoyl-[acp] => Tetradecanoyl-[acp]. Tetradecanoyl-[acp] + NAD+ <=> trans-Tetradec-2-enoyl-[acp] + NADH + H+ (R04966, EC 1.3.1.9). Catalysed by enoyl-[acyl-carrier protein] reductase / trans-2-enoyl-CoA reductase (NAD+): KDC22_14750, KDC22_25860; enoyl-[acyl-carrier protein] reductase II: KDC22_23250.
Step 25: Tetradecanoyl-[acp] + Malonyl-[acyl-carrier protein] => 3-Oxohexadecanoyl-[acp]. Tetradecanoyl-[acp] + Malonyl-[acyl-carrier protein] <=> 3-Oxohexadecanoyl-[acp] + CO2 + Acyl-carrier protein (R04968, EC 2.3.1.179). Catalysed by 3-oxoacyl-[acyl-carrier-protein] synthase II: KDC22_04955, KDC22_05730, fabF.
Step 26: 3-Oxohexadecanoyl-[acp] => (3R)-3-Hydroxypalmitoyl-[acyl-carrier protein]. (3R)-3-Hydroxypalmitoyl-[acyl-carrier protein] + NADP+ <=> 3-Oxohexadecanoyl-[acp] + NADPH + H+ (R04543, EC 1.1.1.100). Catalysed by 3-oxoacyl-[acyl-carrier protein] reductase: KDC22_04960, fabG, KDC22_21265, KDC22_30935.
Step 27: (3R)-3-Hydroxypalmitoyl-[acyl-carrier protein] => trans-Hexadec-2-enoyl-[acp]. (3R)-3-Hydroxypalmitoyl-[acyl-carrier protein] <=> trans-Hexadec-2-enoyl-[acp] + H2O (R04544, EC 4.2.1.59). Catalysed by 3-hydroxyacyl-[acyl-carrier-protein] dehydratase: fabZ.
Step 28: trans-Hexadec-2-enoyl-[acp] => Hexadecanoyl-[acp]. Hexadecanoyl-[acp] + NAD+ <=> trans-Hexadec-2-enoyl-[acp] + NADH + H+ (R04969, EC 1.3.1.9). Catalysed by enoyl-[acyl-carrier protein] reductase / trans-2-enoyl-CoA reductase (NAD+): KDC22_14750, KDC22_25860; enoyl-[acyl-carrier protein] reductase II: KDC22_23250.

[Fatty acid biosynthesis, initiation (module M00082, complete in this genome)]
Step 1: Acetyl-CoA => Malonyl-CoA. ATP + Acetyl-CoA + HCO3- <=> ADP + Orthophosphate + Malonyl-CoA (R00742, EC 6.4.1.2). Catalysed by acetyl-CoA carboxylase, biotin carboxylase subunit: accC (KDC22_21705); acetyl-CoA carboxylase carboxyl transferase subunit alpha: KDC22_09975; acetyl-CoA carboxylase carboxyl transferase subunit beta: KDC22_09970; acetyl-CoA carboxylase biotin carboxyl carrier protein: accB (KDC22_21710).
Step 2: Malonyl-CoA => Malonyl-[acyl-carrier protein]. Malonyl-CoA + Acyl-carrier protein <=> CoA + Malonyl-[acyl-carrier protein] (R01626, EC 2.3.1.39). Catalysed by [acyl-carrier-protein] S-malonyltransferase: fabD (KDC22_15255), KDC22_17295.
Step 3: From the substrate of step 1: Acetyl-CoA => Acetyl-[acyl-carrier protein]. Reaction R01624. No gene is listed for this step.
Step 4: Acetyl-[acyl-carrier protein] + Malonyl-[acyl-carrier protein] => Acetoacetyl-[acp]. Reaction R04355 (KDC22_04955, KDC22_05730, fabF), as in step 1 of module M00083.
Alternative to steps 3-4: Acetyl-CoA + Malonyl-[acyl-carrier protein] => Acetoacetyl-[acp]. Acetyl-CoA + Malonyl-[acyl-carrier protein] <=> Acetoacetyl-[acp] + CoA + CO2 (R10707, EC 2.3.1.180). Catalysed by 3-oxoacyl-[acyl-carrier-protein] synthase III: KDC22_12815, KDC22_15250, KDC22_17475, KDC22_21100, KDC22_27880.

[Further reactions]
3-Oxohexanoyl-CoA <=> Butanoyl-CoA + Acetyl-CoA. Acetyl-CoA + Butanoyl-CoA <=> CoA + 3-Oxohexanoyl-CoA (R01177, EC 2.3.1.9). Catalysed by acetyl-CoA C-acetyltransferase: KDC22_16700.
Acetoacetyl-CoA <=> Acetyl-CoA. 2 Acetyl-CoA <=> CoA + Acetoacetyl-CoA (R00238, EC 2.3.1.9). Catalysed by acetyl-CoA C-acetyltransferase: KDC22_16700.
Hexadecanoic acid => Palmitoyl-CoA. ATP + Hexadecanoic acid + CoA <=> AMP + Palmitoyl-CoA + Diphosphate (R01280, EC 6.2.1.3). Catalysed by long-chain-fatty-acid---CoA ligase: KDC22_03460, KDC22_23970.
Hexadecanoyl-[acp] => 3-Oxostearoyl-[acp]. Hexadecanoyl-[acp] + Malonyl-[acyl-carrier protein] <=> 3-Oxostearoyl-[acp] + Acyl-carrier protein + CO2 (R07762, EC 2.3.1.179). Catalysed by 3-oxoacyl-[acyl-carrier-protein] synthase II: KDC22_04955, KDC22_05730, fabF.
3-Oxostearoyl-[acp] => (3R)-3-Hydroxyoctadecanoyl-[acyl-carrier protein]. 3-Oxostearoyl-[acp] + NADPH + H+ <=> (3R)-3-Hydroxyoctadecanoyl-[acyl-carrier protein] + NADP+ (R07763, EC 1.1.1.100). Catalysed by 3-oxoacyl-[acyl-carrier protein] reductase: KDC22_04960, fabG, KDC22_21265, KDC22_30935.
(3R)-3-Hydroxyoctadecanoyl-[acyl-carrier protein] => (2E)-Octadecenoyl-[acp]. (3R)-3-Hydroxyoctadecanoyl-[acyl-carrier protein] <=> (2E)-Octadecenoyl-[acp] + H2O (R07764, EC 2.3.1.-, 4.2.1.-). Catalysed by 3-hydroxyacyl-[acyl-carrier-protein] dehydratase: fabZ.
(2E)-Octadecenoyl-[acp] => Octadecanoyl-[acyl-carrier protein]. (2E)-Octadecenoyl-[acp] + NADH + H+ <=> Octadecanoyl-[acyl-carrier protein] + NAD+ (R07765, EC 1.3.1.9). Catalysed by enoyl-[acyl-carrier protein] reductase II: KDC22_23250.

[Modules complete in this genome]
beta-Oxidation, acyl-CoA synthesis (M00086)
Fatty acid biosynthesis, initiation (M00082)
Fatty acid biosynthesis, elongation (M00083)
